Exchange and demand reactions in Bacillus sinesaloumensis Marseille P3516
Subsystem of EMBL GEMs Bacillus sinesaloumensis Marseille P3516, a genome-scale metabolic model of Bacillus sinesaloumensis Marseille P3516. It holds 174 reactions.

Boundary reactions, extracellular space, both ways: D-Glucose; H2O; H+; 2 Hydroxymethyl phenol; 2-Phosphoglycolate; L-Leucine; 3-Methylbutanoic acid; L-alanine-D-glutamate-meso-2,6-diaminoheptanedioate; L-Alanine; Chloride; Dextrin; L-Arabinose; L Arabinitol; 4-Aminobutanoate; Acetoacetate; Acetaldehyde; N-Acetyl-D-glucosamine; Acetate; Choline; N-Acetyl-D-mannosamine; Phosphate; Riboflavin; Ammonium; L-Malate; D-Alanyl-D-alanine; L-Cysteine; D-Alanine; L-Glutamine; L-Serine; L-Threonine; L-Arginine; Cys-Gly; Maltose; N-Acetyl-D-glucosamine(anhydrous)N-Acetylmuramic acid; Fe3+; Arbutin; L-Lysine; Ornithine; L-Aspartate; Potassium; L-Proline; Cellobiose; Methanol; Alpha Methyl D glucoside; Beta Methylglucoside; Butanesulfonate; Butyrate (n-C4:0); Benzoate; Calcium; 1,5-Diaminopentane; Cellulose (n=6 repeating units); Choline sulfate; Citrate; Magnesium; Mn2+; Co2+; Zinc; Succinate; Formate; Oxalate; CO2; Cytosine; Cu2+; Cu+; O2; L-Glutamate; Cytidine; Decanoate (n-C10:0); Deoxycytidine; Dodecanoate (n-C12:0); D-Lactate; Hexadecanoate (n-C16:0); Hexadecenoate (n-C16:1); Octadecanoate (n-C18:0); Tetradecanoate (n-C14:0); Ethanolamine; Ethanesulfonate; Ethanol; H2; Fe2+; D-Fructose; Sn-Glycero-3-phosphoethanolamine; D-Galactose; Galactitol; Reduced glutathione; D-Gluconate; D Gluconate; D-Glucuronate; Beta-1,3/1,4-glucan (Barley, n=6, Glc beta1->3,4 Glc); Beta-1,3/1,4-glucan (Barley, n=4, Glc beta1->3,4 Glc); Glycerol 3-phosphate; Glycine betaine; Glycerol; Oxidized glutathione; Hydrogen peroxide; Guanine; Hydrogen sulfide; Protoheme; Hexanesulfonate; 4-Hydroxyphenylacetate; Hydroquinone; Hypoxanthine; Taurine; L-Isoleucine; Myo-Inositol; Isethionate; Alpha L Arabinan; Lactose; L-alanine-L-glutamate; L-Lactate; Laminaribiose; Maltoheptaose; Two linked disacharide pentapeptide murein units (uncrosslinked, middle of chain); Two disacharide linked murein units, pentapeptide crosslinked tetrapeptide (A2pm->D-ala) (middle of chain); Two disacharide linked murein units, pentapeptide corsslinked tripeptide (A2pm->A2pm) (middle of chain); Three linked disacharide pentapeptide murein units (uncrosslinked, middle of chain); Three disacharide linked murein units (pentapeptide crosslinked tetrapeptide (A2pm->D-ala) tetrapeptide corsslinked tetrapeptide (A2pm->D-ala)) (middle of chain); Two disacharide linked murein units, tetrapeptide corsslinked tetrapeptide (A2pm->D-ala) (middle of chain); Three disacharide linked murein units (tetrapeptide crosslinked tetrapeptide (A2pm->D-ala) & tetrapeptide corsslinked tetrapeptide (A2pm->D-ala)) (middle of chain); Two linked disacharide pentapeptide and tetrapeptide murein units (uncrosslinked, middle of chain); Two linked disacharide tetrapeptide murein units (uncrosslinked, middle of chain); Two linked disacharide tetrapeptide and tripeptide murein units (uncrosslinked, middle of chain); Two linked disacharide pentapeptide and tripeptide murein units (uncrosslinked, middle of chain); Melibiose; L-Methionine; L Methionine S oxide; Molybdate; Undecaprenyl-diphospho-N-acetylmuramoyl-(N-acetylglucosamine)-L-ala-D-glu-meso-2,6-diaminopimeloyl-D-ala-D-ala; Undecaprenyl diphosphate; Methanesulfonate; NMN; Nitrite; Nitrate; Nitric oxide; Uridine; Undecaprenyl diphosphate galactose-rhamnose-mannose-abequose-acetyl; Octanoate (n-C8:0); Phthiocerol dimycocerosate A (Mtb); (R)-Pantothenate; Propionate (n-C3:0); L-Prolinylglycine; Putrescine; Pyruvate; Sulfate; Urate; L-Tryptophan; L-Valine; Raffinose; Spermidine; Urea.
Boundary reactions, extracellular space, both ways: L-Rhamnose; Salicin; D-Sorbitol; Sulfur; Sucrose; Sulfoacetate; Thiamin; Thymidine; Toluene; Trehalose; Tetradecenoate (n-C14:1); Uracil; Xanthine; Xylan (12 backbone units, 3 glcur side chain); Xylan (4 backbone units, 1 glcur side chain); Xylan (8 backbone units, 2 glcur side chain); Xylotriose; D-Xylose; Xylobiose; L-Xylulose.
Boundary reactions, cytosol, leaves the system: 4-Hydroxy-benzyl alcohol; 5'-deoxyribose; Bis-molybdopterin guanine dinucleotide; (2R,4S)-2-methyl-2,3,3,4-tetrahydroxytetrahydrofuran.